Fatty Acid Biosynthesis in Yarrowia lipolytica CLIB122
Subsystem of 12918_2018_542_MOESM2_ESM (PNNL-CompBio/Yarrowia-Modeling), a genome-scale metabolic model of Yarrowia lipolytica CLIB122. It holds 64 reactions and 16 genes.

- 2 Acetyl_CoA <-> Acetoacetyl_CoA + Coenzyme_A in the mitochondrion. acetyl CoA C acetyltransferase mitochondrial (EC 2.3.1.9), encoded by YALI0B08536g and YALI0E11099g.
- Acetyl_CoA + acyl carrier protein <-> Coenzyme_A + Acetyl_ACP in the mitochondrion. Acetyl CoA ACP transacylase (EC 2.3.1.-, 2.3.1.179, 2.3.1.180), encoded by YALI0B15059g.
- 9 H + 6 Nicotinamide adenine dinucleotide phosphate reduced + Acetyl_ACP + 3 Malonyl acyl carrier protein -> 3 H2O + 6 NADP+ + 3 acyl carrier protein + 3 CO2 + Octanoyl ACP n C80ACP in the mitochondrion. fatty acyl ACP synthase n C80ACP mitochondrial lumped reaction, encoded by YALI0D14850g and YALI0D24629g and YALI0F30679g and YALI0C19965g.
- acyl carrier protein + Malonyl_CoA <-> Coenzyme_A + Malonyl acyl carrier protein in the mitochondrion. Malonyl CoA ACP transacylase mitochondrial (EC 2.3.1.-, 2.3.1.0, 2.3.1.39), no gene assigned.
- 3 H + 2 Nicotinamide adenine dinucleotide phosphate reduced + Malonyl acyl carrier protein + Octanoyl ACP n C80ACP -> H2O + 2 NADP+ + acyl carrier protein + CO2 + Decanoyl ACP n C100ACP in the mitochondrion. fatty acyl ACP synthase n C100ACP mitochondrial, encoded by YALI0D14850g and YALI0D24629g and YALI0F30679g and YALI0C19965g.
- 3 H + 2 Nicotinamide adenine dinucleotide phosphate reduced + Malonyl acyl carrier protein + Decanoyl ACP n C100ACP -> H2O + 2 NADP+ + acyl carrier protein + CO2 + Dodecanoyl ACP n C120ACP in the mitochondrion. fatty acyl ACP synthase n C120ACP mitochondrial, encoded by YALI0D14850g and YALI0D24629g and YALI0F30679g and YALI0C19965g.
- 3 H + 2 Nicotinamide adenine dinucleotide phosphate reduced + Dodecanoyl ACP n C120ACP + Malonyl acyl carrier protein -> H2O + 2 NADP+ + acyl carrier protein + CO2 + Myristoyl ACP n C140ACP in the mitochondrion. fatty acyl ACP synthase n C140ACP mitochondrial, encoded by YALI0D14850g and YALI0D24629g and YALI0F30679g and YALI0C19965g.
- 3 H + 2 Nicotinamide adenine dinucleotide phosphate reduced + Myristoyl ACP n C140ACP + Malonyl acyl carrier protein -> H2O + 2 NADP+ + acyl carrier protein + CO2 + Palmitoyl ACP n C160ACP in the mitochondrion. fatty acyl ACP synthase n C160ACP mitochondrial, encoded by YALI0D14850g and YALI0D24629g and YALI0F30679g and YALI0C19965g.
- 3 H + 2 Nicotinamide adenine dinucleotide phosphate reduced + Palmitoyl ACP n C160ACP + Malonyl acyl carrier protein -> H2O + 2 NADP+ + acyl carrier protein + CO2 + Octadecanoyl ACP n C180ACP in the mitochondrion. fatty acyl ACP synthase n C180ACP mitochondrial, encoded by YALI0D14850g and YALI0D24629g and YALI0F30679g and YALI0C19965g.
- 4 H + 3 Nicotinamide adenine dinucleotide phosphate reduced + Palmitoyl ACP n C160ACP + Malonyl acyl carrier protein + O2 -> 3 H2O + 3 NADP+ + acyl carrier protein + CO2 + cis octadec 11 enoyl acyl carrier protein n C181 in the mitochondrion. fatty acyl ACP synthase n C181ACP mitochondrial, encoded by YALI0D14850g and YALI0D24629g and YALI0F30679g and YALI0C19965g.
- 5 H + 4 Nicotinamide adenine dinucleotide phosphate reduced + Palmitoyl ACP n C160ACP + Malonyl acyl carrier protein + 2 O2 -> 5 H2O + 4 NADP+ + acyl carrier protein + CO2 + Octadecynoyl ACP n C182ACP in the mitochondrion. fatty acyl ACP synthase n C182ACP mitochondrial, encoded by YALI0D14850g and YALI0D24629g and YALI0F30679g and YALI0C19965g.
- 4 H + 3 Nicotinamide adenine dinucleotide phosphate reduced + Myristoyl ACP n C140ACP + Malonyl acyl carrier protein + O2 -> 3 H2O + 3 NADP+ + acyl carrier protein + CO2 + cis hexadec 9 enoyl acyl carrier protein n C161 in the mitochondrion. fatty acyl ACP synthase n C161ACP mitochondrial, encoded by YALI0D14850g and YALI0D24629g and YALI0F30679g and YALI0C19965g.
- 4 H + 3 Nicotinamide adenine dinucleotide phosphate reduced + Dodecanoyl ACP n C120ACP + Malonyl acyl carrier protein + O2 -> 3 H2O + 3 NADP+ + acyl carrier protein + CO2 + cis tetradec 7 enoyl acyl carrier protein n C141 in the mitochondrion. fatty acyl ACP synthase n C141ACP mitochondrial, encoded by YALI0D14850g and YALI0D24629g and YALI0F30679g and YALI0C19965g.
- 2 Acetyl_CoA <-> Coenzyme_A + Acetoacetyl_CoA in the cytoplasm. acetyl CoA C acetyltransferase, encoded by YALI0B08536g and YALI0E11099g.
- Acetyl_CoA + acyl carrier protein <-> Coenzyme_A + Acetyl_ACP in the cytoplasm. Acetyl CoA ACP transacylase (EC 2.3.1.-, 2.3.1.179, 2.3.1.180), encoded by YALI0B15059g.
- ATP + Coenzyme_A + tetradecanoate n C140 <-> AMP + Diphosphate + Tetradecanoyl CoA n C140CoA in the cytoplasm. fatty acid CoA ligase tetradecanoate, encoded by YALI0D17864g.
- 3 H + 2 Nicotinamide adenine dinucleotide phosphate reduced + Malonyl_CoA + Tetradecanoyl CoA n C140CoA -> H2O + 2 NADP+ + CO2 + Coenzyme_A + Palmitoyl CoA n C160CoA in the cytoplasm. fatty acyl CoA synthase n C160CoA (EC 2.3.1.86), encoded by YALI0B15059g and YALI0B19382g and YALI0C11407g and YALI0E23185g.
- ATP + Coenzyme_A + tetradecenoate n C141 -> AMP + Diphosphate + Tetradecenoyl CoA n C141CoA in the cytoplasm. fatty acid CoA ligase tetradecenoate (EC 6.2.1.3), encoded by YALI0D17864g.
- ATP + Coenzyme_A + Hexadecanoate n C160 -> AMP + Diphosphate + Palmitoyl CoA n C160CoA in the cytoplasm. fatty acid CoA ligase hexadecanoate (EC 6.2.1.3), encoded by YALI0D17864g.
- H + Nicotinamide adenine dinucleotide phosphate reduced + O2 + Palmitoyl CoA n C160CoA -> 2 H2O + NADP+ + Hexadecenoyl CoA n C161CoA in the cytoplasm. Palmitoyl CoA desaturase n C160CoA n C161CoA (EC 1.14.19.1), encoded by YALI0C05951g.
- 3 H + 2 Nicotinamide adenine dinucleotide phosphate reduced + Malonyl_CoA + Palmitoyl CoA n C160CoA -> H2O + 2 NADP+ + CO2 + Coenzyme_A + Stearoyl CoA n C180CoA in the cytoplasm. fatty acyl CoA synthase n C180CoA (EC 2.3.1.86), encoded by YALI0B15059g and YALI0B19382g and YALI0C11407g and YALI0E23185g.
- ATP + Coenzyme_A + Hexadecenoate n C161 -> AMP + Diphosphate + Hexadecenoyl CoA n C161CoA in the cytoplasm. fatty acid CoA ligase hexadecenoate, encoded by YALI0D17864g.
- ATP + Coenzyme_A + octadecanoate n C180 -> AMP + Diphosphate + Stearoyl CoA n C180CoA in the cytoplasm. fatty acid CoA ligase octadecanoate (EC 6.2.1.3), encoded by YALI0D17864g.
- H + Nicotinamide adenine dinucleotide phosphate reduced + O2 + Stearoyl CoA n C180CoA -> 2 H2O + NADP+ + Octadecenoyl CoA n C181CoA in the cytoplasm. stearoyl CoA desaturase n C180CoA n C181CoA (EC 1.14.19.1), encoded by YALI0C05951g.
- H + Nicotinamide adenine dinucleotide phosphate reduced + O2 + Octadecenoyl CoA n C181CoA -> 2 H2O + NADP+ + Octadecynoyl CoA n C182CoA in the cytoplasm. Oleoyl CoA desaturase n C181CoA n C182CoA, no gene assigned.
- ATP + Coenzyme_A + octadecenoate n C181 -> AMP + Diphosphate + Octadecenoyl CoA n C181CoA in the cytoplasm. fatty acid CoA ligase octadecenoate, encoded by YALI0D17864g.
- ATP + Coenzyme_A + octadecadienoate n C182 -> AMP + Diphosphate + Octadecynoyl CoA n C182CoA in the cytoplasm. fatty acid CoA ligase octadecynoate, encoded by YALI0D17864g.
- acyl carrier protein + Malonyl_CoA <-> Coenzyme_A + Malonyl acyl carrier protein in the cytoplasm. Malonyl CoA ACP transacylase (EC 2.3.1.-, 2.3.1.0, 2.3.1.39), encoded by YALI0B15059g and YALI0B19382g.
- H + Nicotinamide adenine dinucleotide phosphate reduced + O2 + Tetradecanoyl CoA n C140CoA -> 2 H2O + NADP+ + Tetradecenoyl CoA n C141CoA in the cytoplasm. Myristicoyl CoA desaturase n C140CoA n C141CoA (EC 1.14.19.1), no gene assigned.
- ATP + Bicarbonate + Acetyl_CoA <-> H + Phosphate + ADP + Malonyl_CoA in the cytoplasm. acetyl CoA carboxylase reversible reaction, encoded by YALI0C11407g.
- 3 H + 2 Nicotinamide adenine dinucleotide phosphate reduced + Malonyl_CoA + Octanoyl CoA n C80CoA -> H2O + 2 NADP+ + CO2 + Coenzyme_A + Decanoyl CoA n C100CoA in the cytoplasm. fatty acyl CoA synthase n C100CoA (EC 2.3.1.86), encoded by YALI0B15059g and YALI0B19382g and YALI0C11407g and YALI0E23185g.
- 3 H + 2 Nicotinamide adenine dinucleotide phosphate reduced + Malonyl_CoA + Decanoyl CoA n C100CoA -> H2O + 2 NADP+ + CO2 + Coenzyme_A + Dodecanoyl CoA n C120CoA in the cytoplasm. fatty acyl CoA synthase n C120CoA (EC 2.3.1.86), encoded by YALI0B15059g and YALI0B19382g and YALI0C11407g and YALI0E23185g.
- 3 H + 2 Nicotinamide adenine dinucleotide phosphate reduced + Malonyl_CoA + Dodecanoyl CoA n C120CoA -> H2O + 2 NADP+ + CO2 + Coenzyme_A + Tetradecanoyl CoA n C140CoA in the cytoplasm. fatty acyl CoA synthase n C140CoA (EC 2.3.1.86), encoded by YALI0B15059g and YALI0B19382g and YALI0C11407g and YALI0E23185g.
- 9 H + 6 Nicotinamide adenine dinucleotide phosphate reduced + Acetyl_CoA + 3 Malonyl_CoA -> 3 H2O + 6 NADP+ + 3 CO2 + 3 Coenzyme_A + Octanoyl CoA n C80CoA in the cytoplasm. fatty acyl CoA synthase n C80CoA lumped reaction (EC 2.3.1.86), encoded by YALI0B15059g and YALI0B19382g and YALI0C11407g and YALI0E23185g.
- 3 H + 2 Nicotinamide adenine dinucleotide phosphate reduced + Malonyl_CoA + octanoate n C80 -> H2O + 2 NADP+ + CO2 + Coenzyme_A + Decanoate n C100 in the cytoplasm. fatty acid synthase n C100 (EC 2.3.1.85), encoded by YALI0E23185g and YALI0B15059g and YALI0B19382g.
- 3 H + 2 Nicotinamide adenine dinucleotide phosphate reduced + Malonyl_CoA + Decanoate n C100 -> H2O + 2 NADP+ + CO2 + Coenzyme_A + Dodecanoate n C120 in the cytoplasm. fatty acid synthase n C120 (EC 2.3.1.85), encoded by YALI0B15059g and YALI0B19382g and YALI0C11407g and YALI0E23185g.
- H2O + Dodecanoyl ACP n C120ACP <-> H + acyl carrier protein + Dodecanoate n C120 in the cytoplasm. fatty acyl ACP hydrolase, encoded by YALI0B15059g and YALI0B19382g.
- H2O + Myristoyl ACP n C140ACP <-> H + acyl carrier protein + tetradecanoate n C140 in the cytoplasm. fatty acyl ACP hydrolase, encoded by YALI0B15059g.
- H2O + cis tetradec 7 enoyl acyl carrier protein n C141 <-> H + acyl carrier protein + tetradecenoate n C141 in the cytoplasm. fatty acyl ACP hydrolase, encoded by YALI0B15059g and YALI0B19382g.
- H2O + Palmitoyl ACP n C160ACP <-> H + acyl carrier protein + Hexadecanoate n C160 in the cytoplasm. fatty acyl ACP hydrolase, encoded by YALI0B15059g and YALI0B19382g.
- H2O + cis hexadec 9 enoyl acyl carrier protein n C161 <-> H + acyl carrier protein + Hexadecenoate n C161 in the cytoplasm. fatty acyl ACP hydrolase, encoded by YALI0B15059g and YALI0B19382g.
- H2O + Octadecanoyl ACP n C180ACP <-> H + acyl carrier protein + octadecanoate n C180 in the cytoplasm. fatty acyl ACP hydrolase (EC 3.1.2.14), encoded by YALI0B15059g and YALI0B19382g.
- H2O + cis octadec 11 enoyl acyl carrier protein n C181 <-> H + acyl carrier protein + octadecenoate n C181 in the cytoplasm. fatty acyl ACP hydrolase (EC 3.1.2.14), encoded by YALI0B15059g and YALI0B19382g.
- H2O + Octadecynoyl ACP n C182ACP <-> H + acyl carrier protein + octadecadienoate n C182 in the cytoplasm. fatty acyl ACP hydrolase, encoded by YALI0B15059g and YALI0B19382g.
- 9 H + 6 Nicotinamide adenine dinucleotide phosphate reduced + 3 Malonyl_CoA + octadecanoate n C180 -> 3 H2O + 6 NADP+ + 3 CO2 + 3 Coenzyme_A + tetracosanoate n C240 in the cytoplasm. fatty acid synthase n C240 lumped reaction, encoded by YALI0B20196g.
- 3 H + 2 Nicotinamide adenine dinucleotide phosphate reduced + Malonyl_CoA + tetracosanoate n C240 -> H2O + 2 NADP+ + CO2 + Coenzyme_A + hexacosanoate n C260 in the cytoplasm. fatty acid synthase n C260, encoded by YALI0B20196g.
- 3 H + 2 Nicotinamide adenine dinucleotide phosphate reduced + Malonyl_CoA + Hexadecanoate n C160 -> H2O + 2 NADP+ + CO2 + Coenzyme_A + octadecanoate n C180 in the cytoplasm. fatty acid synthase n C180 (EC 2.3.1.85), encoded by YALI0B15059g and YALI0B19382g and YALI0C11407g and YALI0E23185g.
- 3 H + 2 Nicotinamide adenine dinucleotide phosphate reduced + Malonyl_CoA + tetradecanoate n C140 -> H2O + 2 NADP+ + CO2 + Coenzyme_A + Hexadecanoate n C160 in the cytoplasm. fatty acid synthase n C160 (EC 2.3.1.85), encoded by YALI0B15059g and YALI0B19382g and YALI0C11407g and YALI0E23185g.
- 3 H + 2 Nicotinamide adenine dinucleotide phosphate reduced + Malonyl_CoA + Dodecanoate n C120 -> H2O + 2 NADP+ + CO2 + Coenzyme_A + tetradecanoate n C140 in the cytoplasm. fatty acid synthase n C140 (EC 2.3.1.85), encoded by YALI0B15059g and YALI0B19382g and YALI0C11407g and YALI0E23185g.
- 8 H + 6 Nicotinamide adenine dinucleotide phosphate reduced + Acetyl_CoA + 3 Malonyl_CoA -> 2 H2O + 6 NADP+ + 3 CO2 + 4 Coenzyme_A + octanoate n C80 in the cytoplasm. fatty acid synthase n C80 lumped reaction (EC 2.3.1.85), encoded by YALI0B15059g and YALI0B19382g and YALI0C11407g and YALI0E23185g.
- Coenzyme_A + ATP + Decanoate n C100 <-> Decanoyl CoA n C100CoA + AMP + Diphosphate in the peroxisome. fatty acid CoA ligase decanoate peroxisomal (EC 6.2.1.3), encoded by YALI0D17864g.
- Coenzyme_A + ATP + Dodecanoate n C120 <-> Dodecanoyl CoA n C120CoA + AMP + Diphosphate in the peroxisome. fatty acid CoA ligase dodecanoate peroxisomal (EC 6.2.1.3), encoded by YALI0D17864g.
- Coenzyme_A + ATP + tetradecanoate n C140 <-> Tetradecanoyl CoA n C140CoA + AMP + Diphosphate in the peroxisome. fatty acid CoA ligase tetradecanoate peroxisomal, encoded by YALI0D17864g.
- Coenzyme_A + ATP + tetradecenoate n C141 <-> AMP + Diphosphate + Tetradecenoyl CoA n C141CoA in the peroxisome. fatty acid CoA ligase tetradecenoate peroxisomal (EC 6.2.1.3), encoded by YALI0D17864g.
- Coenzyme_A + ATP + Hexadecenoate n C161 <-> AMP + Diphosphate + Hexadecenoyl CoA n C161CoA in the peroxisome. fatty acid CoA ligase hexadecenoate peroxisomal, encoded by YALI0D17864g.
- Coenzyme_A + ATP + tetracosanoate n C240 <-> tetracosanoyl CoA n C240CoA + AMP + Diphosphate in the peroxisome. fatty acid CoA ligase n C240 peroxisomal, encoded by YALI0E16016g.
- Coenzyme_A + ATP + hexacosanoate n C260 <-> Hexacosanoyl CoA n C260CoA + AMP + Diphosphate in the peroxisome. fatty acid CoA ligase n C260 peroxisomal, encoded by YALI0E16016g.
- Coenzyme_A + ATP + octanoate n C80 <-> Octanoyl CoA n C80CoA + AMP + Diphosphate in the peroxisome. fatty acid CoA ligase octanoate peroxisomal (EC 6.2.1.3), encoded by YALI0D17864g.
- H2O + NAD+ -> 2 H + AMP + NMN in the peroxisome. NAD diphosphatase peroxisomal (EC 3.6.1.22, 3.6.1.9), encoded by YALI0F08283g.
- H + ATP + NMN -> NAD+ + Diphosphate in the cytoplasm. nicotinamide nucleotide adenylyltransferase (EC 2.7.7.1, 2.7.7.18), encoded by YALI0E25652g.
- Coenzyme_A + ATP + Hexadecanoate n C160 <-> Palmitoyl CoA n C160CoA + AMP + Diphosphate in the peroxisome. fatty acid CoA ligase hexadecanoate peroxisomal (EC 6.2.1.3), encoded by YALI0D17864g.
- Coenzyme_A + ATP + hexanoate <-> H + AMP + Diphosphate + hexanoyl_CoA in the peroxisome. fatty acid CoA ligase hexanoate peroxisomal YL, encoded by YALI0D17864g.
- Coenzyme_A + ATP + butanoate <-> H + AMP + Diphosphate + butanoyl_CoA in the peroxisome. fatty acid CoA ligase butanoate peroxisomal, encoded by YALI0D17864g.
Boundary reactions, extracellular, leaves the system: Dodecanoate n C120.